Pathway: C5-Branched dibasic acid metabolism - Campylobacter jejuni subsp. jejuni 00-2538
KEGG pathway cjeu00660
Organism: Campylobacter jejuni subsp. jejuni 00-2538 (Prokaryotes > Bacteria > Campylobacterota > Campylobacter)
Projected from a reference pathway through KEGG orthologs, so not all of it need apply to this organism.
Class: Metabolism > Carbohydrate metabolism

Isoleucine biosynthesis, pyruvate => 2-oxobutanoate (module M00535, partly present)
1) Pyruvate => (R)-2-Methylmalate. Reaction R07399. No gene is listed for this step.
2) (R)-2-Methylmalate <=> 2-Methylmaleate. (R)-2-Methylmalate <=> 2-Methylmaleate + H2O (R03896, EC 4.2.1.35). Catalysed by 3-isopropylmalate/(R)-2-methylmalate dehydratase large subunit: N565_01748; 3-isopropylmalate/(R)-2-methylmalate dehydratase small subunit: leuD (N565_01747).
3) 2-Methylmaleate <=> D-erythro-3-Methylmalate. 2-Methylmaleate + H2O <=> D-erythro-3-Methylmalate (R03898, EC 4.2.1.35). Catalysed by 3-isopropylmalate/(R)-2-methylmalate dehydratase large subunit: N565_01748; 3-isopropylmalate/(R)-2-methylmalate dehydratase small subunit: leuD.
4) D-erythro-3-Methylmalate <=> 2-Oxobutanoate. 2-Oxobutanoate + CO2 + NADH + H+ <=> D-erythro-3-Methylmalate + NAD+ (R00994, EC 1.1.1.85). Catalysed by 3-isopropylmalate dehydrogenase: N565_01749.

Further reactions
- Pyruvate => (S)-2-Acetolactate. (S)-2-Acetolactate + CO2 <=> 2 Pyruvate (R00226, EC 2.2.1.6). Catalysed by acetolactate synthase I/II/III large subunit: N565_00608; acetolactate synthase I/III small subunit: N565_00609.
- Itaconate <=> Itaconyl-CoA. ATP + Itaconate + CoA <=> ADP + Orthophosphate + Itaconyl-CoA (R02404, EC 6.2.1.5). Catalysed by succinyl-CoA synthetase alpha subunit: N565_00568; succinyl-CoA synthetase beta subunit: sucC (N565_00567).
